Transport, Endoplasmic Reticular in Mus musculus
Subsystem of iMM1415 (opencobra/m_model_collection), a genome-scale metabolic model of Mus musculus. It holds 100 reactions and 5 genes.
The model file names no subsystems; reactions are grouped by the subsystem or pathway that their identifiers have in BiGG, VMH, KEGG or MetaCyc, so a group may be only a fragment of its pathway.

1. 11-deoxycortisol intracellular transport (11DOCRTSLtr)
   11docrtsl c [cytosol] ⇌ 11docrtsl c [endoplasmic reticulum]

2. 11-deoxycorticosterone intracellular transport (11DOCRTSTRNtr)
   11-Deoxycorticosterone [cytosol] ⇌ 11-Deoxycorticosterone [endoplasmic reticulum]

3. 4-methylpentanal transport (ER) (4MPTNLtr)
   4-Methylpentanal [cytosol] ⇌ 4-Methylpentanal [endoplasmic reticulum]

4. Glucuronidated compound transport (5ADTSTSTERONEGLCtr)
   5alpha-Dihydrotestosterone glucuronide [cytosol] ⇌ 5alpha-Dihydrotestosterone glucuronide [endoplasmic reticulum]

5. 5 alpha dihydrotesterone intracellular transport (5ADTSTSTERONEtr)
   5alpha-Dihydrotestosterone [endoplasmic reticulum] ⇌ 5alpha-Dihydrotestosterone [cytosol]

6. Hydroxylated testosterone transport (6HTSTSTERONEtr)
   6 beta hydroxy testosterone [cytosol] ⇌ 6 beta hydroxy testosterone [endoplasmic reticulum]

7. Cholesterol precursor intracellular transport (7DHCHSTEROLtr)
   Cholesta-5,7-dien-3beta-ol [endoplasmic reticulum] ⇌ Cholesta-5,7-dien-3beta-ol [cytosol]

8. Acetaldehyde reversible transport (ER) (ACALDtr)
   Acetaldehyde [endoplasmic reticulum] ⇌ Acetaldehyde [cytosol]

9. Acetyl-coa transport (ACCOAtr)
   Acetyl-CoA [cytosol] ⇌ Acetyl-CoA [endoplasmic reticulum]
   Genes: Slc33a1

10. Glucuronidated compound transport (AHANDROSTANGLCtr)
   Etiocholan-3alpha-ol-17-one 3-glucuronide [cytosol] ⇌ Etiocholan-3alpha-ol-17-one 3-glucuronide [endoplasmic reticulum]

11. S-Adenosyl-L-homocysteine intracellular diffusion (AHCYStr)
   S-Adenosyl-L-homocysteine [cytosol] ⇌ S-Adenosyl-L-homocysteine [endoplasmic reticulum]

12. S-Adenosyl-L-methionine intracellular diffusion (AMETr)
   S-Adenosyl-L-methionine [cytosol] ⇌ S-Adenosyl-L-methionine [endoplasmic reticulum]

13. AMP transporter, endoplasmic reticulum (AMPtr)
   AMP C10H12N5O7P [cytosol] ⇌ AMP C10H12N5O7P [endoplasmic reticulum]

14. Glucuronidated compound transport (ER) (ANDRSTRNGLCtr)
   Androsterone glucuronide [cytosol] ⇌ Androsterone glucuronide [endoplasmic reticulum]

15. Androsterone intracellular transport (ANDRSTRNtr)
   Andrstrn c [endoplasmic reticulum] ⇌ Andrstrn c [cytosol]

16. Intracellular transport (ARACHDtr)
   Arachidonic acid [cytosol] ⇌ Arachidonic acid [endoplasmic reticulum]

17. ADP/ATP transporter, endoplasmic reticulum (ATP1ter), EC 2.7.4.6
   ATP C10H12N5O13P3 [cytosol] + ADP C10H12N5O10P2 [endoplasmic reticulum] ⇌ ADP C10H12N5O10P2 [cytosol] + ATP C10H12N5O13P3 [endoplasmic reticulum]

18. AMP/ATP transporter, endoplasmic reticulum (ATP2ter)
   ATP C10H12N5O13P3 [cytosol] + AMP C10H12N5O7P [endoplasmic reticulum] ⇌ ATP C10H12N5O13P3 [endoplasmic reticulum] + AMP C10H12N5O7P [cytosol]

19. Glucuronidated compound transport (BILDGLCURtr)
   Bilirubin beta-diglucuronide [cytosol] ⇌ Bilirubin beta-diglucuronide [endoplasmic reticulum]

20. Glucuronidated compound transport (BILGLCURtr)
   Bilirubin monoglucuronide [cytosol] ⇌ Bilirubin monoglucuronide [endoplasmic reticulum]

21. Lipid, flip-flop intracellular transport (BILIRUBtr)
   Bilirubin cytosol [cytosol] ⇌ Bilirubin cytosol [endoplasmic reticulum]

22. Benzene transporter, endoplasmic reticulum (BZtr)
   Benzoate [cytosol] ⇌ Benzoate [endoplasmic reticulum]

23. Carbamoyl phosphate transport, endoplasmic reticulum (CBPter)
   Diphosphate [cytosol] + Phosphate [cytosol] + Carbamoyl phosphate [cytosol] ⇌ Phosphate [endoplasmic reticulum] + Diphosphate [endoplasmic reticulum] + Carbamoyl phosphate [endoplasmic reticulum]

24. Ceramide transport protein (CERT1rt)
   Ceramide (homo sapiens) [cytosol] ⇌ Ceramide (homo sapiens) [endoplasmic reticulum]
   Genes: Cert1

25. Ceramide transport protein (CERT2rt)
   Glucocerebroside (homo sapiens) [cytosol] ⇌ Glucocerebroside (homo sapiens) [endoplasmic reticulum]
   Genes: Cert1

26. Choline intracellular transport (CHOLtr)
   Choline C5H14NO [endoplasmic reticulum] ⇌ Choline C5H14NO [cytosol]

27. CO2 endoplasmic reticular transport via diffusion (CO2ter)
   CO2 [cytosol] ⇌ CO2 [endoplasmic reticulum]

28. COA transporter, endoplasmic reticulum (COAtr)
   Coenzyme A [cytosol] ⇌ Coenzyme A [endoplasmic reticulum]

29. Cortisol intracellular transport (CRTSLtr)
   Crtsl c [cytosol] ⇌ Crtsl c [endoplasmic reticulum]

30. Corticosterone intracellular transport (CRTSTRNtr)
   Corticosterone [cytosol] ⇌ Corticosterone [endoplasmic reticulum]

31. Diacylglycerol ER export (DAG_HSter)
   Diacylglycerol (homo sapiens) [endoplasmic reticulum] → Diacylglycerol (homo sapiens) [cytosol]

32. Dehydroepiandrosterone transport (DHEAtr)
   Dehydroepiandrosterone [endoplasmic reticulum] ⇌ Dehydroepiandrosterone [cytosol]

33. Xenobiotic transport (EBASTINEOHtr)
   Hydroxylated ebastine [endoplasmic reticulum] ⇌ Hydroxylated ebastine [cytosol]

34. Xenobiotic transport (EBASTINEtr)
   Ebastine c [endoplasmic reticulum] ⇌ Ebastine c [cytosol]

35. Glucuronidated compound transport (ESTRADIOLGLCtr)
   17beta-estradiol 3-glucosiduronic acid [cytosol] ⇌ 17beta-estradiol 3-glucosiduronic acid [endoplasmic reticulum]

36. Estradiol intracellular transport (ESTRADIOLtr)
   Estradiol c [endoplasmic reticulum] ⇌ Estradiol c [cytosol]

37. Glucuronidated compound transport (ESTRIOLGLCtr)
   16-Glucuronide-estriol [cytosol] ⇌ 16-Glucuronide-estriol [endoplasmic reticulum]

38. Estriol intracellular transport (ESTRIOLtr)
   Estriol c [endoplasmic reticulum] ⇌ Estriol c [cytosol]

39. Glucuronidated compound transport (ESTRONEGLCtr)
   Estrone 3-glucosiduronic acid [cytosol] ⇌ Estrone 3-glucosiduronic acid [endoplasmic reticulum]

40. Estrone intracellular transport (ESTRONEtr)
   Estrone cytosol [endoplasmic reticulum] ⇌ Estrone cytosol [cytosol]

41. FADH2 transporter, endoplasmic reticulum (FADH2tru)
   Flavin adenine dinucleotide reduced [cytosol] → Flavin adenine dinucleotide reduced [endoplasmic reticulum]

42. FAD transporter, endoplasmic reticulum (FADtru)
   Flavin adenine dinucleotide oxidized [endoplasmic reticulum] → Flavin adenine dinucleotide oxidized [cytosol]

43. FOR transporter, endoplasmic reticulum (FORtr)
   Formate [cytosol] ⇌ Formate [endoplasmic reticulum]

44. Glucose 6 phosphate endoplasmic reticular transport via diffusion (G6Pter)
   D-Glucose 6-phosphate [cytosol] ⇌ D-Glucose 6-phosphate [endoplasmic reticulum]
   Genes: Slc37a4

45. Glucosaminyl-acylphosphatidylinositol ER flippase (GACPAILter)
   Glucosaminyl-acylphosphatidylinositol [cytosol] → Glucosaminyl-acylphosphatidylinositol [endoplasmic reticulum]

46. D-glucurono-6,3-lactone transport, endoplasmic reticulum (GLACter)
   D-glucurono-6,3-lactone [cytosol] ⇌ D-glucurono-6,3-lactone [endoplasmic reticulum]

47. Glucuronate endoplasmic reticular transport (GLCURter)
   D-Glucuronate [cytosol] → D-Glucuronate [endoplasmic reticulum]

48. Glucose transport, endoplasmic reticulum (GLCter)
   D-Glucose [cytosol] ⇌ D-Glucose [endoplasmic reticulum]

49. Intracellular transport (GLUtr)
   L-Glutamate [cytosol] ⇌ L-Glutamate [endoplasmic reticulum]

50. Glutathione transport via diffusion (GTHRDtr)
   Reduced glutathione [cytosol] ⇌ Reduced glutathione [endoplasmic reticulum]

51. Gulonolactone endoplasmic reticular transport (GULLACter)
   L-Gulono-1,4-lactone [cytosol] → L-Gulono-1,4-lactone [endoplasmic reticulum]

52. L-gulonate endoplasmic reticular export (GULNter)
   guln [endoplasmic reticulum] → guln [cytosol]

53. H2O endoplasmic reticulum transport (H2Oter)
   H2O [cytosol] ⇌ H2O [endoplasmic reticulum]

54. Palmitate ER export (HDCAter)
   Hexadecanoate (n-C16:0) [endoplasmic reticulum] → Hexadecanoate (n-C16:0) [cytosol]

55. Hydroxylated estrogen derivative transport (HESTRATRIOLtr)
   4,17 dihydroxy estradiol [cytosol] ⇌ 4,17 dihydroxy estradiol [endoplasmic reticulum]

56. H transporter, endoplasmic reticulum (Htr)
   H+ [cytosol] ⇌ H+ [endoplasmic reticulum]

57. Isopentenyl diphosphate transport (ER) (IPDPtr)
   Isopentenyl diphosphate [endoplasmic reticulum] ⇌ Isopentenyl diphosphate [cytosol]

58. Leukotriene intracellular transport (LEUKTRA4tr)
   Leukotriene A4 cytosol [cytosol] ⇌ Leukotriene A4 cytosol [endoplasmic reticulum]

59. Leukotriene intracellular transport (LEUKTRB4tr)
   Leukotriene B4(1-) [cytosol] ⇌ Leukotriene B4(1-) [endoplasmic reticulum]

60. Leukotriene intracellular transport (LEUKTRD4tr)
   Leukotriene D4 ER [cytosol] ⇌ Leukotriene D4 ER [endoplasmic reticulum]

61. Mannose efflux from endoplasmic reticulum (MANter)
   D-Mannose [endoplasmic reticulum] → D-Mannose [cytosol]

62. Methanol transporter, endoplasmic reticulum (MEOHtr)
   Methanol [cytosol] ⇌ Methanol [endoplasmic reticulum]

63. NADH transporter, endoplasmic reticulum (NADHtru)
   Nicotinamide adenine dinucleotide - reduced [cytosol] → Nicotinamide adenine dinucleotide - reduced [endoplasmic reticulum]

64. NADPH transporter, endoplasmic reticulum (NADPHtru)
   Nicotinamide adenine dinucleotide phosphate - reduced [cytosol] → Nicotinamide adenine dinucleotide phosphate - reduced [endoplasmic reticulum]

65. NADP transporter, endoplasmic reticulum (NADPtru)
   Nicotinamide adenine dinucleotide phosphate [endoplasmic reticulum] → Nicotinamide adenine dinucleotide phosphate [cytosol]

66. NAD transporter, endoplasmic reticulum (NADtru)
   Nicotinamide adenine dinucleotide [endoplasmic reticulum] → Nicotinamide adenine dinucleotide [cytosol]

67. O2  transport  endoplasmic reticulum (O2ter)
   O2 [cytosol] ⇌ O2 [endoplasmic reticulum]

68. Phosphatidate scramblase (PA_HSter)
   Phosphatidic acid (homo sapiens) [cytosol] ⇌ Phosphatidic acid (homo sapiens) [endoplasmic reticulum]

69. Phosphatidylcholine scramblase (PCHOL_HSter)
   Phosphatidylcholine (homo sapiens) [cytosol] ⇌ Phosphatidylcholine (homo sapiens) [endoplasmic reticulum]

70. Phosphatidylethanolamine scramblase (PE_HSter)
   Phosphatidylethanolamine (homo sapiens) [cytosol] ⇌ Phosphatidylethanolamine (homo sapiens) [endoplasmic reticulum]

71. Phosphate transport, endoplasmic reticulum (PIter)
   Phosphate [endoplasmic reticulum] ⇌ Phosphate [cytosol]
   Genes: 2544

72. Diphosphate transporter, endoplasmic reticulum (PPItr)
   Diphosphate [cytosol] ⇌ Diphosphate [endoplasmic reticulum]

73. Pregnenolone intracellular transport (PRGNLONEtr)
   Prgnlone c [cytosol] ⇌ Prgnlone c [endoplasmic reticulum]

74. Prostaglandin I2 transport (ER) (PROSTGI2tr)
   Prostaglandin I2 [cytosol] ⇌ Prostaglandin I2 [endoplasmic reticulum]

75. Phosphatidylserine scramblase (PS_HSter)
   Phosphatidylserine (homo sapiens) [cytosol] ⇌ Phosphatidylserine (homo sapiens) [endoplasmic reticulum]

76. Retinoyl glucuronide efflux (13-cis) from ER (RETNGLCt2r)
   13__cis__retnglc [endoplasmic reticulum] → 13__cis__retnglc [cytosol]

77. Retinoyl glucuronide efflux (13-cis) (RETNGLCt2)
   13__cis__retnglc [cytosol] → 13__cis__retnglc [extracellular]

78. Retinoyl glucuronide efflux from ER (RETNGLCtr)
   Retinoyl glucuronide [endoplasmic reticulum] → Retinoyl glucuronide [cytosol]

79. Retinoic acid transport in ER (RETNtr)
   Retinoate [cytosol] → Retinoate [endoplasmic reticulum]

80. Retinoic acid transport in ER (13-cis) (RETNtr2)
   13__cis__retn [cytosol] → 13__cis__retn [endoplasmic reticulum]

81. Sphinganine intracellular transport (SPHGNtr)
   Sphinganine C18H40NO2 [endoplasmic reticulum] ⇌ Sphinganine C18H40NO2 [cytosol]

82. Sphingosine intracellular transport (SPHINGStr)
   Sphingosine cytosol [cytosol] ⇌ Sphingosine cytosol [endoplasmic reticulum]

83. Sphingosine-1-phosphate transport (SPHS1Ptr)
   Sphingosine 1-phosphate [cytosol] ⇌ Sphingosine 1-phosphate [endoplasmic reticulum]

84. Trimethyl-L-lysine transport (ER to cytosol) (TMLYSter)
   N6,N6,N6-Trimethyl-L-lysine [endoplasmic reticulum] → N6,N6,N6-Trimethyl-L-lysine [cytosol]

85. Glucuronidated compound transport (TSTSTERONEGLCtr)
   Testosterone 3-glucosiduronic acid [cytosol] ⇌ Testosterone 3-glucosiduronic acid [endoplasmic reticulum]

86. Testosterone intracellular transport (TSTSTERONEtr)
   Tststerone c [endoplasmic reticulum] ⇌ Tststerone c [cytosol]

87. Thromboxane A2 intracellular transport (TXA2tr)
   Thromboxane A2 [cytosol] ⇌ Thromboxane A2 [endoplasmic reticulum]

88. Lipid, flip-flop intracellular transport (XOL7AH2tr)
   3alpha,7alpha-Dihydroxy-5beta-cholestane [cytosol] ⇌ 3alpha,7alpha-Dihydroxy-5beta-cholestane [endoplasmic reticulum]

89. Lipid, flip-flop intracellular transport (XOL7AONEtr)
   7alpha-Hydroxycholest-4-en-3-one [cytosol] ⇌ 7alpha-Hydroxycholest-4-en-3-one [endoplasmic reticulum]

90. Lipid, flip-flop intracellular transport (XOLDIOLONEt)
   7alpha,12alpha-Dihydroxycholest-4-en-3-one [cytosol] ⇌ 7alpha,12alpha-Dihydroxycholest-4-en-3-one [endoplasmic reticulum]

91. Lipid, flip-flop intracellular transport (XOLDIOLONEtm)
   7alpha,12alpha-Dihydroxycholest-4-en-3-one [mitochondria] ⇌ 7alpha,12alpha-Dihydroxycholest-4-en-3-one [endoplasmic reticulum]

92. 24 trihydroxy cholesterol transport (XOLTRI24tc)
   7-alpha,24(S)-Dihydroxycholesterol [endoplasmic reticulum] ⇌ 7-alpha,24(S)-Dihydroxycholesterol [cytosol]

93. 25 trihydroxy cholesterol transport (XOLTRI25tc)
   7-alpha,25-Dihydroxycholesterol [endoplasmic reticulum] ⇌ 7-alpha,25-Dihydroxycholesterol [cytosol]

94. 27 trihydroxy cholesterol transport (XOLTRI27tc)
   7-alpha,27-Dihydroxycholesterol [endoplasmic reticulum] ⇌ 7-alpha,27-Dihydroxycholesterol [cytosol]

95. Lipid, flip-flop intracellular transport (XOLTRIOLtr)
   3alpha,7alpha,12alpha-Trihydroxy-5beta-cholestane [cytosol] ⇌ 3alpha,7alpha,12alpha-Trihydroxy-5beta-cholestane [endoplasmic reticulum]

96. UDPGlcA endoplasmic reticulum transport via UMP antiport (UDPGLCAter)
   UDP-D-glucuronate [endoplasmic reticulum] + UMP C9H11N2O9P [cytosol] ⇌ UDP-D-glucuronate [cytosol] + UMP C9H11N2O9P [endoplasmic reticulum]
   Genes: Slc35d1

97. UDP-Glc endoplasmic reticulum transport via CMP antiport (UDPGLCter)
   UDPglucose [cytosol] + UMP C9H11N2O9P [endoplasmic reticulum] ⇌ UMP C9H11N2O9P [cytosol] + UDPglucose [endoplasmic reticulum]

98. UDP-Xyl endoplasmic reticular transport via CMP antiport (UDPXYLter)
   UDP-D-xylose [cytosol] + UMP C9H11N2O9P [endoplasmic reticulum] ⇌ UDP-D-xylose [endoplasmic reticulum] + UMP C9H11N2O9P [cytosol]

99. UDP-GalNAc endoplasmic reticulum transport via CMP antiport (UGALNACter)
   UDP-N-acetyl-D-galactosamine [cytosol] + UMP C9H11N2O9P [endoplasmic reticulum] ⇌ UDP-N-acetyl-D-galactosamine [endoplasmic reticulum] + UMP C9H11N2O9P [cytosol]
   Genes: Slc35d1

100. UMP transport (ER) (UMPtr)
   UMP C9H11N2O9P [cytosol] ⇌ UMP C9H11N2O9P [endoplasmic reticulum]